One subsystem of Prokaryote_Universal (emmamglass/reconstructor), a genome-scale metabolic model of an organism or community that the file does not name: 3 reactions.
The model file names no subsystems; reactions are grouped by the subsystem or pathway that their identifiers have in BiGG, VMH, KEGG or MetaCyc, so a group may be only a fragment of its pathway.

1. toluene monooxygenase (pWW0), EC 1.14.13.-, 1.14.15.-
   NADH + O2 + H+ + Toluol → H2O + NAD + Phenylcarbinol  (cytosol)

2. rxn42662_c
   O2 + 2 H+ + Toluol + 2 Reduced-ferredoxins ⇌ H2O + Phenylcarbinol + 2 Oxidized-ferredoxins  (cytosol)

3. rxn40789_c, EC 1.2.1.85
   H2O + NAD + 2-Hydroxymuconic semialdehyde ⇌ NADH + 2 H+ + (2Z,4E)-2-hydroxyhexa-2,4-dienedioate  (cytosol)

Subsystem: toluene degradation IV (aerobic) (via catechol)